Organism: Mus musculus
Category: Metabolic

Summary:
A triglyceride (TG, triacylglycerol, TAG, or triacylglyceride) is an ester derived from glycerol and three fatty acids. Triglycerides are the main constituents of body fat in humans and other animals, as well as vegetable fat. They are also present in the blood to enable the bidirectional transference of adipose fat and blood glucose from the liver, and are a major component of human skin oils (Wikipedia). De novo biosynthesis of triglycerides is also known as the phosphatidic acid pathway, and it is mainly associated with the liver and adipose tissue. All membrane-localized enzymes are coloured dark green in the image. First, dihydroxyacetone phosphate (or glycerone phosphate) from glycolysis is used by the cytosolic enzyme glycerol-3-phosphate dehydrogenase [NAD(+)] to synthesize sn-glycerol 3-phosphate. Second, the mitochondrial outer membrane enzyme glycerol-3-phosphate acyltransferase esterifies an acyl-group to the sn-1 position of sn-glycerol 3-phosphate to form 1-acyl-sn-glycerol 3-phosphate (lysophosphatidic acid or LPA). The next three steps are localized to the endoplasmic reticulum membrane. The enzyme 1-acyl-sn-glycerol-3-phosphate acyltransferase converts LPA into phosphatidic acid (1,2-diacyl-sn-glycerol 3-phosphate) by esterifying an acyl-group to the sn-2 position of the glycerol backbone. Next, magnesium-dependent phosphatidate phosphatase catalyzes the conversion of phosphatidic acid into diacylglycerol. Last, the enzyme diacylglycerol O-acyltransferase synthesizes triacylglycerol from diacylglycerol and a fatty acyl-CoA.

Reactions:
1. NADH + Dihydroxyacetone phosphate + Hydrogen Ion => NAD + Glycerol 3-phosphate; catalyst: Glycerol-3-phosphate dehydrogenase [NAD(+)], cytoplasmic (Gpd1)
2. Pentadecanoyl-CoA + Glycerol 3-phosphate => Coenzyme A + LPA(15:0/0:0); catalyst: Glycerol-3-phosphate acyltransferase 1, mitochondrial (Gpam)
3. Transport: LPA(15:0/0:0) [Mitochondrial Outer Membrane] => LPA(15:0/0:0) [Endoplasmic Reticulum Membrane]
4. Stearoyl-CoA + LPA(15:0/0:0) => Coenzyme A + PA(15:0/18:0); catalyst: 1-acyl-sn-glycerol-3-phosphate acyltransferase beta (Agpat2)
5. PA(15:0/18:0) + Water => DG(15:0/18:0/0:0) + Phosphate; catalyst: Phosphatidate phosphatase LPIN1 (Lpin1)
6. Clupanodonoyl-CoA + DG(15:0/18:0/0:0) => Coenzyme A + TG(15:0/18:0/22:5(7Z,10Z,13Z,16Z,19Z)); catalyst: Diacylglycerol O-acyltransferase 1 (Dgat1)

Linked pathways:
Glycolysis via Dihydroxyacetone phosphate

Proteins:
Diacylglycerol O-acyltransferase 1 (Dgat1, Q9Z2A7); Glycerol-3-phosphate acyltransferase 1, mitochondrial (Gpam, Q61586); Phosphatidate phosphatase LPIN1 (Lpin1, Q91ZP3); 1-acyl-sn-glycerol-3-phosphate acyltransferase beta (Agpat2, Q8K3K7); Glycerol-3-phosphate dehydrogenase [NAD(+)], cytoplasmic (Gpd1, P13707)

Metabolites:
Clupanodonoyl-CoA; Coenzyme A; DG(15:0/18:0/0:0); Dihydroxyacetone phosphate; Glycerol 3-phosphate; Hydrogen Ion; LPA(15:0/0:0); NAD; NADH; PA(15:0/18:0); Pentadecanoyl-CoA; Phosphate; Stearoyl-CoA; TG(15:0/18:0/22:5(7Z,10Z,13Z,16Z,19Z)); Water

Pathway: De Novo Triacylglycerol Biosynthesis TG(15:0/18:0/22:5(7Z,10Z,13Z,16Z,19Z)) (SMP0064842, PW065852)